AGORA2 Staphylococcus epidermidis VCU120: Tetrahydrobiopterin metabolism
Organism: Staphylococcus epidermidis VCU120
3 reactions and 3 genes.

- 6,7-dihydrobiopterin + H+ + NADH → NAD+ + 5,6,7,8-tetrahydrobiopterin in the cytosol. 6, 7-Dihydropteridine Reductase (EC 1.5.1.34), encoded by SEVCU120_RS02200 or SEVCU120_RS06980.
- GTP + H2O → 7,8-dihydroneopterin 3-triphosphate(4-) + Formate + H+ in the cytosol. GTP Cyclohydrolase I (EC 3.5.4.16), encoded by 904337.3.1560_2.peg.
- 6,7-dihydrobiopterin + H+ + NADPH → NADP+ + 5,6,7,8-tetrahydrobiopterin in the cytosol. NADPH:6, 7-Dihydropteridine Oxidoreductase Ec:1.5.1.34, encoded by SEVCU120_RS06980 or SEVCU120_RS02200.